A KEGG organism pathway
Organism: Staphylococcus aureus 08BA02176 (LA-MRSA) (Prokaryotes > Bacteria > Bacilli > Staphylococcus)
Genes are placed on KEGG's reference pathway by orthology. The organism may not use every step.

[Reaction sequence 1]
1) Pyruvate => (S)-2-Acetolactate. (S)-2-Acetolactate + CO2 <=> 2 Pyruvate (R00226, EC 2.2.1.6). Catalysed by acetolactate synthase I/II/III large subunit: C248_2250, ilvB (C248_2060); acetolactate synthase I/III small subunit: C248_2061.
2) (S)-2-Acetolactate <=> 3-Hydroxy-3-methyl-2-oxobutanoic acid (R05071, EC 1.1.1.86). Catalysed by ketol-acid reductoisomerase: ilvC (C248_2062).
3) 3-Hydroxy-3-methyl-2-oxobutanoic acid <=> (R)-2,3-Dihydroxy-3-methylbutanoate. (R)-2,3-Dihydroxy-3-methylbutanoate + NADP+ <=> 3-Hydroxy-3-methyl-2-oxobutanoic acid + NADPH + H+ (R04440, EC 1.1.1.86). Catalysed by ketol-acid reductoisomerase: ilvC.
* Alternative to steps 2-3: (S)-2-Acetolactate => (R)-2,3-Dihydroxy-3-methylbutanoate. (R)-2,3-Dihydroxy-3-methylbutanoate + NADP+ <=> (S)-2-Acetolactate + NADPH + H+ (R04439, EC 1.1.1.86). Catalysed by ketol-acid reductoisomerase: ilvC.
4) (R)-2,3-Dihydroxy-3-methylbutanoate => 3-Methyl-2-oxobutanoic acid. (R)-2,3-Dihydroxy-3-methylbutanoate <=> 3-Methyl-2-oxobutanoic acid + H2O (R04441, EC 4.2.1.9). Catalysed by dihydroxy-acid dehydratase: ilvD (C248_2059).
5) 3-Methyl-2-oxobutanoic acid => L-Valine. L-Valine + 2-Oxoglutarate <=> 3-Methyl-2-oxobutanoic acid + L-Glutamate (R01214, EC 2.6.1.42). Catalysed by branched-chain amino acid aminotransferase: C248_0629.
6) New starting compound: 2-Oxobutanoate => (S)-2-Aceto-2-hydroxybutanoate. Pyruvate + 2-Oxobutanoate <=> (S)-2-Aceto-2-hydroxybutanoate + CO2 (R08648, EC 2.2.1.6). Catalysed by acetolactate synthase I/II/III large subunit: C248_2250, ilvB; acetolactate synthase I/III small subunit: C248_2061.
7) (S)-2-Aceto-2-hydroxybutanoate <=> (R)-3-Hydroxy-3-methyl-2-oxopentanoate (R05069, EC 1.1.1.86). Catalysed by ketol-acid reductoisomerase: ilvC.
8) (R)-3-Hydroxy-3-methyl-2-oxopentanoate <=> (R)-2,3-Dihydroxy-3-methylpentanoate. (R)-2,3-Dihydroxy-3-methylpentanoate + NADP+ <=> (R)-3-Hydroxy-3-methyl-2-oxopentanoate + NADPH + H+ (R05068, EC 1.1.1.86). Catalysed by ketol-acid reductoisomerase: ilvC.
9) (R)-2,3-Dihydroxy-3-methylpentanoate => (S)-3-Methyl-2-oxopentanoic acid. (R)-2,3-Dihydroxy-3-methylpentanoate <=> (S)-3-Methyl-2-oxopentanoic acid + H2O (R05070, EC 4.2.1.9). Catalysed by dihydroxy-acid dehydratase: ilvD.
10) (S)-3-Methyl-2-oxopentanoic acid => L-Isoleucine. L-Isoleucine + 2-Oxoglutarate <=> (S)-3-Methyl-2-oxopentanoic acid + L-Glutamate (R02199, EC 2.6.1.42). Catalysed by branched-chain amino acid aminotransferase: C248_0629.

[Reaction sequence 2]
1) 3-Methyl-2-oxobutanoic acid + Acetyl-CoA => alpha-Isopropylmalate. alpha-Isopropylmalate + CoA <=> Acetyl-CoA + 3-Methyl-2-oxobutanoic acid + H2O (R01213, EC 2.3.3.13). Catalysed by 2-isopropylmalate synthase: leuA (C248_2063).
2) alpha-Isopropylmalate <=> (2R,3S)-3-Isopropylmalate. alpha-Isopropylmalate <=> 2-Isopropylmaleate + H2O (R03968, EC 4.2.1.33). Catalysed by 3-isopropylmalate/(R)-2-methylmalate dehydratase large subunit: leuC (C248_2065); 3-isopropylmalate/(R)-2-methylmalate dehydratase small subunit: leuD (C248_2066). Then: (2R,3S)-3-Isopropylmalate <=> 2-Isopropylmaleate + H2O (R04001, EC 4.2.1.33). Catalysed by 3-isopropylmalate/(R)-2-methylmalate dehydratase large subunit: leuC; 3-isopropylmalate/(R)-2-methylmalate dehydratase small subunit: leuD.
3) (2R,3S)-3-Isopropylmalate => 4-Methyl-2-oxopentanoate. (2R,3S)-3-Isopropylmalate + NAD+ <=> (2S)-2-Isopropyl-3-oxosuccinate + NADH + H+ (R04426, EC 1.1.1.85). Catalysed by 3-isopropylmalate dehydrogenase: leuB (C248_2064). Then: 4-Methyl-2-oxopentanoate + CO2 <=> (2S)-2-Isopropyl-3-oxosuccinate (R01652). Non-enzymatic.

[Reaction sequence 3 (genes listed for only part of it)]
1) Pyruvate => (R)-2-Methylmalate. Reaction R07399. No gene is listed for this step.
2) (R)-2-Methylmalate => 2-Methylmaleate. (R)-2-Methylmalate <=> 2-Methylmaleate + H2O (R03896, EC 4.2.1.35). Catalysed by 3-isopropylmalate/(R)-2-methylmalate dehydratase large subunit: leuC; 3-isopropylmalate/(R)-2-methylmalate dehydratase small subunit: leuD.
3) 2-Methylmaleate => D-erythro-3-Methylmalate. 2-Methylmaleate + H2O <=> D-erythro-3-Methylmalate (R03898, EC 4.2.1.35). Catalysed by 3-isopropylmalate/(R)-2-methylmalate dehydratase large subunit: leuC; 3-isopropylmalate/(R)-2-methylmalate dehydratase small subunit: leuD.
4) D-erythro-3-Methylmalate => 2-Oxobutanoate. 2-Oxobutanoate + CO2 + NADH + H+ <=> D-erythro-3-Methylmalate + NAD+ (R00994, EC 1.1.1.85). Catalysed by 3-isopropylmalate dehydrogenase: leuB.

[Further reactions]
* L-Threonine => 2-Oxobutanoate. L-Threonine <=> 2-Oxobutanoate + Ammonia (R00996, EC 4.3.1.19). Catalysed by threonine dehydratase: tdcB (C248_1477), ilvA (C248_2067).
* L-Leucine <=> 4-Methyl-2-oxopentanoate. L-Leucine + 2-Oxoglutarate <=> 4-Methyl-2-oxopentanoate + L-Glutamate (R01090, EC 2.6.1.42). Catalysed by branched-chain amino acid aminotransferase: C248_0629.

[Compounds on the reference map, across all species]
Pyruvate; Acetyl-CoA; 2-Oxobutanoate; L-Leucine; 3-Methyl-2-oxobutanoic acid; L-Valine; L-Threonine; 4-Methyl-2-oxopentanoate; L-Isoleucine; (S)-3-Methyl-2-oxopentanoic acid; 2-Methylmaleate; alpha-Isopropylmalate; (R)-2-Methylmalate; 2-Isopropylmaleate; 3-Hydroxy-3-methyl-2-oxobutanoic acid; (2S)-2-Isopropyl-3-oxosuccinate; (R)-2,3-Dihydroxy-3-methylbutanoate; (2R,3S)-3-Isopropylmalate; (S)-2-Aceto-2-hydroxybutanoate; (R)-2,3-Dihydroxy-3-methylpentanoate; (S)-2-Acetolactate; D-erythro-3-Methylmalate; (R)-3-Hydroxy-3-methyl-2-oxopentanoate

The pathway described above: Valine, leucine and isoleucine biosynthesis - Staphylococcus aureus 08BA02176 (LA-MRSA)
KEGG pathway saub00290
Class: Metabolism > Amino acid metabolism

[Modules complete in this genome]
* Valine/isoleucine biosynthesis, pyruvate => valine / 2-oxobutanoate => isoleucine (M00019)
* Isoleucine biosynthesis, threonine => 2-oxobutanoate => isoleucine (M00570)
* Leucine biosynthesis, 2-oxoisovalerate => 2-oxoisocaproate (M00432)

[Related pathways]
* Glycine, serine and threonine metabolism; Valine, leucine and isoleucine degradation; Pyruvate metabolism
